One subsystem of Model Exported from COBRA Toolbox (emilpaulitz/PCM), a genome-scale metabolic model of an organism or community that the file does not name: 15 reactions and 9 genes.

- Nicotinamide adenine dinucleotide - reduced + Hydroxypyruvate + 0.447002 prot_standard => Glycerate + Nicotinamide adenine dinucleotide in the chloroplast. D-glycerate:NAD+ 2-oxidoreductase (EC 1.1.1.26, 1.1.1.29, 1.1.1.81), no gene assigned. Rhea 17905, 17906; KEGG R01388; MetaNetX MNXR100325. Imported from aragem model, gpr from Uniprot
- Adenosine 5-triphosphate + Glycerate + 0.335361 prot_G00251 => Adenosine 5-diphosphate + H+, proton + 3-Phosphoglycerate in the chloroplast. GCEA kinase (EC 2.7.1.31), encoded by ATSah_0_1G72200. Rhea 23516, 23517; KEGG R01514; MetaNetX MNXR100328.
- O2, oxygen + Ribulose 1,5-bisphosphate + 3 rubisco carboxylation/oxygenation constraint + 1.14905 prot_G00331 + 3.0458 prot_G01691 => 2 H+, proton + 3-Phosphoglycerate + 2-Phosphoglycolate in the chloroplast. RuBisCO (EC 4.1.1.39), encoded by ATSah_0_CG10300 and ATSah_0_1G59540. Rhea 36631, 36632; KEGG R03140; MetaNetX MNXR191183.
- H2O, water + 2-Phosphoglycolate + 0.0316001 prot_G01411 => Orthophosphate + Glycolate in the chloroplast. 2-phosphoglycolate phosphohydrolase (EC 3.1.3.18), encoded by ATSah_0_5G36340. Rhea 14369, 14370; KEGG R01334; MetaNetX MNXR102543.
- O2, oxygen + Ribulose 1,5-bisphosphate + 3 rubisco carboxylation/oxygenation constraint + 1.15257 prot_G01420 + 3.0458 prot_G01640 => 2 H+, proton + 3-Phosphoglycerate + 2-Phosphoglycolate in the chloroplast. RuBisCO (EC 4.1.1.39), encoded by ATSah_0_CG10820 and ATSah_0_5G37610. Rhea 36631, 36632; KEGG R03140; MetaNetX MNXR191183.
- O2, oxygen + Ribulose 1,5-bisphosphate + 3 rubisco carboxylation/oxygenation constraint + 1.15447 prot_G01368 + 3.0458 prot_G01600 => 2 H+, proton + 3-Phosphoglycerate + 2-Phosphoglycolate in the chloroplast. RuBisCO (EC 4.1.1.39), encoded by ATSah_0_CG10840 and ATSah_0_5G37600. Rhea 36631, 36632; KEGG R03140; MetaNetX MNXR191183.
- O2, oxygen + Ribulose 1,5-bisphosphate + 3 rubisco carboxylation/oxygenation constraint + 1.15257 prot_G01420 + 3.0458 prot_G01600 => 2 H+, proton + 3-Phosphoglycerate + 2-Phosphoglycolate in the chloroplast. RuBisCO (EC 4.1.1.39), encoded by ATSah_0_CG10840 and ATSah_0_5G37610. Rhea 36631, 36632; KEGG R03140; MetaNetX MNXR191183.
- O2, oxygen + Ribulose 1,5-bisphosphate + 3 rubisco carboxylation/oxygenation constraint + 1.14905 prot_G00331 + 3.0458 prot_G01678 => 2 H+, proton + 3-Phosphoglycerate + 2-Phosphoglycolate in the chloroplast. RuBisCO (EC 4.1.1.39), encoded by ATSah_0_CG10740 and ATSah_0_1G59540. Rhea 36631, 36632; KEGG R03140; MetaNetX MNXR191183.
- O2, oxygen + Ribulose 1,5-bisphosphate + 3 rubisco carboxylation/oxygenation constraint + 1.14905 prot_G00331 + 3.0458 prot_G01640 => 2 H+, proton + 3-Phosphoglycerate + 2-Phosphoglycolate in the chloroplast. RuBisCO (EC 4.1.1.39), encoded by ATSah_0_CG10820 and ATSah_0_1G59540. Rhea 36631, 36632; KEGG R03140; MetaNetX MNXR191183.
- O2, oxygen + Ribulose 1,5-bisphosphate + 3 rubisco carboxylation/oxygenation constraint + 1.14905 prot_G00331 + 3.0458 prot_G01600 => 2 H+, proton + 3-Phosphoglycerate + 2-Phosphoglycolate in the chloroplast. RuBisCO (EC 4.1.1.39), encoded by ATSah_0_CG10840 and ATSah_0_1G59540. Rhea 36631, 36632; KEGG R03140; MetaNetX MNXR191183.
- O2, oxygen + Ribulose 1,5-bisphosphate + 3 rubisco carboxylation/oxygenation constraint + 1.15447 prot_G01368 + 3.0458 prot_G01691 => 2 H+, proton + 3-Phosphoglycerate + 2-Phosphoglycolate in the chloroplast. RuBisCO (EC 4.1.1.39), encoded by ATSah_0_CG10300 and ATSah_0_5G37600. Rhea 36631, 36632; KEGG R03140; MetaNetX MNXR191183.
- O2, oxygen + Ribulose 1,5-bisphosphate + 3 rubisco carboxylation/oxygenation constraint + 1.15257 prot_G01420 + 3.0458 prot_G01691 => 2 H+, proton + 3-Phosphoglycerate + 2-Phosphoglycolate in the chloroplast. RuBisCO (EC 4.1.1.39), encoded by ATSah_0_CG10300 and ATSah_0_5G37610. Rhea 36631, 36632; KEGG R03140; MetaNetX MNXR191183.
- O2, oxygen + Ribulose 1,5-bisphosphate + 3 rubisco carboxylation/oxygenation constraint + 1.15447 prot_G01368 + 3.0458 prot_G01678 => 2 H+, proton + 3-Phosphoglycerate + 2-Phosphoglycolate in the chloroplast. RuBisCO (EC 4.1.1.39), encoded by ATSah_0_CG10740 and ATSah_0_5G37600. Rhea 36631, 36632; KEGG R03140; MetaNetX MNXR191183.
- O2, oxygen + Ribulose 1,5-bisphosphate + 3 rubisco carboxylation/oxygenation constraint + 1.15257 prot_G01420 + 3.0458 prot_G01678 => 2 H+, proton + 3-Phosphoglycerate + 2-Phosphoglycolate in the chloroplast. RuBisCO (EC 4.1.1.39), encoded by ATSah_0_CG10740 and ATSah_0_5G37610. Rhea 36631, 36632; KEGG R03140; MetaNetX MNXR191183.
- O2, oxygen + Ribulose 1,5-bisphosphate + 3 rubisco carboxylation/oxygenation constraint + 1.15447 prot_G01368 + 3.0458 prot_G01640 => 2 H+, proton + 3-Phosphoglycerate + 2-Phosphoglycolate in the chloroplast. RuBisCO (EC 4.1.1.39), encoded by ATSah_0_CG10820 and ATSah_0_5G37600. Rhea 36631, 36632; KEGG R03140; MetaNetX MNXR191183.

Subsystem: MetaCyc:photorespiration I